One subsystem of Lactobacillus parabuchneri strain FAM21809 (Tjmoutinho/Lactobacillus), a genome-scale metabolic model of Lentilactobacillus parabuchneri: 3 reactions and 2 genes.
The model file names no subsystems; reactions are grouped by the subsystem or pathway that their identifiers have in BiGG, VMH, KEGG or MetaCyc, so a group may be only a fragment of its pathway.

- L-3-Aminobutyryl-CoA <-> NH3 + H+ + Crotonyl-CoA in the cytosol. L-3-Aminobutyryl-CoA ammonia-lyase (EC 4.3.1.14), encoded by 152331_._26_._peg_._1116.
- 2-Oxo-6-aminocaproate -> H2O + H+ + delta1-Piperideine-2-carboxylate in the cytosol. 6-Amino-2-oxohexanoate cyclation, no gene assigned.
- H2O + NADP + Lysopine <-> NADPH + Pyruvate + L-Lysine + H+ in the cytosol. N2-(D-1-carboxylethyl)-L-lysine:NADP+ oxidoreductase (L-lysine-forming) (EC 1.5.1.16), encoded by 152331_._26_._peg_._1891.

Genes: 152331_._26_._peg_._1116, 152331_._26_._peg_._1891

Subsystem: Lysine degradation